# Microbial metabolism in diverse environments - Agrococcus sp. Marseille-Q4369 (part 2 of 2)
KEGG pathway agro01120
Organism: Agrococcus sp. Marseille-Q4369 (Prokaryotes > Bacteria > Actinomycetota > Agrococcus)
The steps and any description are KEGG's general ones. This genome's genes are matched to them by orthology.

Further reactions:
- Enolpyruvoyl-2-diphospho-5'-guanosine + 7,8-Didemethyl-8-hydroxy-5-deazariboflavin <=> Dehydro coenzyme F420-0. Enolpyruvoyl-2-diphospho-5'-guanosine + 7,8-Didemethyl-8-hydroxy-5-deazariboflavin <=> GMP + Dehydro coenzyme F420-0 (R12648, EC 2.7.8.28). Catalysed by LPPG:FO 2-phospho-L-lactate transferase: cofD.
- Dehydro coenzyme F420-0 <=> Coenzyme F420-0. Coenzyme F420-0 + FMN <=> Dehydro coenzyme F420-0 + Reduced FMN (R12720, EC 1.3.8.17). Catalysed by dehydro coenzyme F420 reductase / coenzyme F420-0:L-glutamate ligase / coenzyme F420-1:gamma-L-glutamate ligase: cofE.
- Pyruvate <=> Acetyl-CoA. Pyruvate + CoA + NAD+ <=> Acetyl-CoA + CO2 + NADH + H+ (R00209, EC 1.2.1.104). Catalysed by pyruvate dehydrogenase E1 component: aceE (JSQ78_01690); dihydrolipoyl dehydrogenase: lpdA (JSQ78_01800); pyruvate dehydrogenase E2 component (dihydrolipoyllysine-residue acetyltransferase): sucB (JSQ78_01795).
- Pyruvate + Succinate semialdehyde <=> 2,4-Dihydroxyhept-2-enedioate. Succinate semialdehyde + Pyruvate <=> 2,4-Dihydroxyhept-2-enedioate (R01647, EC 4.1.2.52). Catalysed by 4-hydroxy-2-oxoheptanedioate aldolase: JSQ78_13070.
- Succinate semialdehyde <=> Succinate. Succinate semialdehyde + NAD+ + H2O <=> Succinate + NADH + H+ (R00713, EC 1.2.1.16). Catalysed by succinate-semialdehyde dehydrogenase / glutarate-semialdehyde dehydrogenase: JSQ78_00620, JSQ78_10460, JSQ78_11955.
- Succinate semialdehyde <=> Succinate. Succinate semialdehyde + NADP+ + H2O <=> Succinate + NADPH + H+ (R00714, EC 1.2.1.16, 1.2.1.79). Catalysed by succinate-semialdehyde dehydrogenase / glutarate-semialdehyde dehydrogenase: JSQ78_00620, JSQ78_10460, JSQ78_11955.
- (S)-3-Hydroxybutanoyl-CoA <=> Acetoacetyl-CoA. (S)-3-Hydroxybutanoyl-CoA + NADP+ <=> Acetoacetyl-CoA + NADPH + H+ (R01976, EC 1.1.1.157). Catalysed by 3-hydroxybutyryl-CoA dehydrogenase: JSQ78_00220, JSQ78_09800.
- Oxaloacetate <=> Phosphoenolpyruvate. GTP + Oxaloacetate <=> GDP + Phosphoenolpyruvate + CO2 (R00431, EC 4.1.1.32). Catalysed by phosphoenolpyruvate carboxykinase (GTP): JSQ78_05130.
- Oxaloacetate <=> Phosphoenolpyruvate. ITP + Oxaloacetate <=> IDP + Phosphoenolpyruvate + CO2 (R00726, EC 4.1.1.32). Catalysed by phosphoenolpyruvate carboxykinase (GTP): JSQ78_05130.
- L-Glutamate <=> L-Glutamine. 2 L-Glutamate + NADP+ <=> L-Glutamine + 2-Oxoglutarate + NADPH + H+ (R00114, EC 1.4.1.13). Catalysed by glutamate synthase (NADPH) large chain: gltB; glutamate synthase (NADPH) small chain: JSQ78_02335.
- 2-Oxoglutarate <=> Succinyl-CoA. 2-Oxoglutarate + CoA + NAD+ <=> Succinyl-CoA + CO2 + NADH + H+ (R08549, EC 1.2.1.105). Catalysed by dihydrolipoyl dehydrogenase: lpdA; multifunctional 2-oxoglutarate metabolism enzyme: JSQ78_00765.
- 4-Aminobutanoate <=> Succinate semialdehyde. 4-Aminobutanoate + 2-Oxoglutarate <=> Succinate semialdehyde + L-Glutamate (R01648, EC 2.6.1.19). Catalysed by 4-aminobutyrate aminotransferase / (S)-3-amino-2-methylpropionate transaminase / 5-aminovalerate transaminase: JSQ78_04770.
- L-Glutamate <=> L-Glutamyl-tRNA(Glu). tRNA(Glu) + L-Glutamate + ATP <=> L-Glutamyl-tRNA(Glu) + Diphosphate + AMP (R05578, EC 6.1.1.17). Catalysed by glutamyl-tRNA synthetase: JSQ78_13025.
- L-Glutamyl-tRNA(Glu) <=> (S)-4-Amino-5-oxopentanoate. L-Glutamyl-tRNA(Glu) + NADPH + H+ <=> (S)-4-Amino-5-oxopentanoate + tRNA(Glu) + NADP+ (R04109, EC 1.2.1.70). Catalysed by glutamyl-tRNA reductase: JSQ78_09285.
- (S)-4-Amino-5-oxopentanoate <=> 5-Aminolevulinate. 5-Aminolevulinate <=> (S)-4-Amino-5-oxopentanoate (R02272, EC 5.4.3.8). Catalysed by glutamate-1-semialdehyde 2,1-aminomutase: hemL (JSQ78_09360).
- 5-Aminolevulinate <=> Porphobilinogen. 2 5-Aminolevulinate <=> Porphobilinogen + 2 H2O (R00036, EC 4.2.1.24). Catalysed by porphobilinogen synthase: hemB (JSQ78_09355).
- Porphobilinogen <=> Hydroxymethylbilane. 4 Porphobilinogen + H2O <=> Hydroxymethylbilane + 4 Ammonia (R00084, EC 2.5.1.61). Catalysed by hydroxymethylbilane synthase: hemC (JSQ78_09325).
- Isocitrate <=> Glyoxylate. Isocitrate <=> Succinate + Glyoxylate (R00479, EC 4.1.3.1). Catalysed by isocitrate/methylisocitrate lyase: aceA.
- 3-Phospho-D-glycerate <=> 3-Phosphonooxypyruvate. 3-Phospho-D-glycerate + NAD+ <=> 3-Phosphonooxypyruvate + NADH + H+ (R01513, EC 1.1.1.95). Catalysed by D-3-phosphoglycerate dehydrogenase / 2-oxoglutarate reductase: JSQ78_12970.
- D-Fructose 6-phosphate <=> D-Erythrose 4-phosphate. D-Fructose 6-phosphate + Orthophosphate <=> Acetyl phosphate + D-Erythrose 4-phosphate + H2O (R00761, EC 4.1.2.22). Catalysed by xylulose-5-phosphate/fructose-6-phosphate phosphoketolase: JSQ78_07455, JSQ78_11920.
- D-Fructose 6-phosphate <=> D-Fructose 1,6-bisphosphate. Diphosphate + D-Fructose 6-phosphate <=> Orthophosphate + D-Fructose 1,6-bisphosphate (R00764, EC 2.7.1.90). Catalysed by ATP-dependent phosphofructokinase / diphosphate-dependent phosphofructokinase: JSQ78_00610.
- D-Ribose 5-phosphate <=> 5-Phospho-alpha-D-ribose 1-diphosphate. ATP + D-Ribose 5-phosphate <=> AMP + 5-Phospho-alpha-D-ribose 1-diphosphate (R01049, EC 2.7.6.1). Catalysed by ribose-phosphate pyrophosphokinase: JSQ78_12450.
- L-Serine <=> O-Acetyl-L-serine. L-Serine + Acetyl-CoA <=> O-Acetyl-L-serine + CoA (R00586, EC 2.3.1.30). Catalysed by serine O-acetyltransferase: cysE (JSQ78_04935).
- Hydrogen sulfide + O-Acetyl-L-serine <=> Acetate + L-Cysteine. O-Acetyl-L-serine + Hydrogen sulfide <=> L-Cysteine + Acetate (R00897, EC 2.5.1.47). Catalysed by cysteine synthase: cysK (JSQ78_04930).
- L-Serine <=> 5,10-Methylenetetrahydromethanopterin. L-Serine + 5,6,7,8-Tetrahydromethanopterin <=> 5,10-Methylenetetrahydromethanopterin + Glycine + H2O (R09099, EC 2.1.2.1). Catalysed by glycine hydroxymethyltransferase: JSQ78_06490.
- 2-Phospho-D-glycerate <=> 3-Phospho-D-glycerate (R01518, EC 5.4.2.11). Catalysed by 2,3-bisphosphoglycerate-dependent phosphoglycerate mutase: JSQ78_06305.
- alpha-D-Glucose 6-phosphate <=> beta-D-Fructose 6-phosphate (R02740, EC 5.3.1.9). Catalysed by glucose-6-phosphate isomerase: JSQ78_02495.
- Phenol <=> Catechol. Phenol + Oxygen + NADPH + H+ <=> Catechol + NADP+ + H2O (R00815, EC 1.14.13.7). Catalysed by phenol 2-monooxygenase (NADPH): JSQ78_13065.
- 2,3-Dihydroxytoluene <=> 2-Hydroxy-6-keto-2,4-heptadienoate. 2,3-Dihydroxytoluene + Oxygen <=> 2-Hydroxy-6-keto-2,4-heptadienoate (R04089, EC 1.13.11.2). Catalysed by catechol 2,3-dioxygenase: JSQ78_03345.
- 3-Cresol <=> 2,3-Dihydroxytoluene. 3-Cresol + Oxygen + NADPH + H+ <=> 2,3-Dihydroxytoluene + NADP+ + H2O (R03566, EC 1.14.13.7). Catalysed by phenol 2-monooxygenase (NADPH): JSQ78_13065.
- D-Gluconic acid <=> 6-Phospho-D-gluconate. ATP + D-Gluconic acid <=> ADP + 6-Phospho-D-gluconate (R01737, EC 2.7.1.12). Catalysed by gluconokinase: JSQ78_12535.
- L-Aspartate 4-semialdehyde <=> (2S,4S)-4-Hydroxy-2,3,4,5-tetrahydrodipicolinate. L-Aspartate 4-semialdehyde + Pyruvate <=> (2S,4S)-4-Hydroxy-2,3,4,5-tetrahydrodipicolinate + H2O (R10147, EC 4.3.3.7). Catalysed by 4-hydroxy-tetrahydrodipicolinate synthase: dapA (JSQ78_04505), JSQ78_09675.
- 5-Hydroxyectoine <=> (2S,3S)-2-Acetamido-3-hydroxy-4-aminobutyrate. 5-Hydroxyectoine + H2O <=> (2S,3S)-2-Acetamido-3-hydroxy-4-aminobutyrate (R13638, EC 3.5.4.44). Catalysed by ectoine hydrolase: JSQ78_09175.
- 2-Oxohept-3-enedioate <=> 2,4-Dihydroxyhept-2-enedioate. 2-Oxohept-3-enedioate + H2O <=> 2,4-Dihydroxyhept-2-enedioate (R04132, EC 4.2.1.-). Catalysed by 2-oxo-hept-3-ene-1,7-dioate hydratase: JSQ78_13075.
- 3-Oxopimeloyl-CoA <=> Glutaryl-CoA. 3-Oxopimeloyl-CoA + CoA <=> Glutaryl-CoA + Acetyl-CoA (R05586, EC 2.3.1.16). Catalysed by acetyl-CoA acyltransferase: JSQ78_01935, JSQ78_07835.
- Ammonia <=> L-Glutamine. ATP + L-Glutamate + Ammonia <=> ADP + Orthophosphate + L-Glutamine (R00253, EC 6.3.1.2). Catalysed by glutamine synthetase: JSQ78_01765, glnA (JSQ78_01780).
- Acrylic acid <=> Acrylamide. Acrylic acid + Ammonia <=> Acrylamide + H2O (R05551, EC 3.5.1.4). Catalysed by amidase: JSQ78_03370, JSQ78_05175.
- O-Succinyl-L-homoserine + Hydrogen sulfide <=> L-Homocysteine + Succinate (R01288, EC 2.5.1.48). Catalysed by cystathionine gamma-synthase: JSQ78_02805, JSQ78_11705.
- Hydrogen sulfide <=> Polysulfide. n Hydrogen sulfide + n Quinone <=> Polysulfide + n Hydroquinone (R10152, EC 1.8.5.4). Catalysed by sulfide:quinone oxidoreductase: JSQ78_04815.
- Thiosulfate <=> Sulfite. Thiosulfate + Cyanide ion <=> Sulfite + Thiocyanate (R01931, EC 2.8.1.1). Catalysed by thiosulfate/3-mercaptopyruvate sulfurtransferase: JSQ78_01960, JSQ78_08840.
- D-Glucose 1-phosphate <=> UDP-glucose. UTP + D-Glucose 1-phosphate <=> Diphosphate + UDP-glucose (R00289, EC 2.7.7.9). Catalysed by UTP--glucose-1-phosphate uridylyltransferase: galU (JSQ78_05835).
- UDP-glucose <=> UDP-glucuronate. UDP-glucose + H2O + 2 NAD+ <=> UDP-glucuronate + 2 NADH + 2 H+ (R00286, EC 1.1.1.22). Catalysed by UDPglucose 6-dehydrogenase: JSQ78_12255.
- O-Phospho-L-serine <=> L-Serine. O-Phospho-L-serine + H2O <=> L-Serine + Orthophosphate (R00582, EC 3.1.3.3). Catalysed by phosphoserine phosphatase: serB (JSQ78_02610).
- Ethanol <=> Acetaldehyde. Ethanol + NAD+ <=> Acetaldehyde + NADH + H+ (R00754, EC 1.1.1.1). Catalysed by alcohol dehydrogenase, propanol-preferring: JSQ78_03190.
- D-Fructose 1-phosphate <=> Glycerone phosphate. D-Fructose 1-phosphate <=> Glycerone phosphate + D-Glyceraldehyde (R02568, EC 4.1.2.13). Catalysed by fructose-bisphosphate aldolase, class II: fbaA.
- alpha-D-Glucose <=> beta-D-Glucose (R01602, EC 5.1.3.3). Catalysed by aldose 1-epimerase: JSQ78_06425.
- beta-D-Glucose <=> beta-D-Glucose 6-phosphate. ATP + beta-D-Glucose <=> ADP + beta-D-Glucose 6-phosphate (R01600, EC 2.7.1.2). Catalysed by glucokinase: JSQ78_10175.
- beta-D-Glucose <=> beta-D-Glucose 6-phosphate. Polyphosphate + beta-D-Glucose <=> Polyphosphate + beta-D-Glucose 6-phosphate (R02187, EC 2.7.1.63). Catalysed by polyphosphate glucokinase: JSQ78_01740.
- alpha-D-Glucose <=> alpha-D-Glucose 6-phosphate. ATP + alpha-D-Glucose <=> ADP + alpha-D-Glucose 6-phosphate (R01786, EC 2.7.1.2). Catalysed by glucokinase: JSQ78_10175.
- alpha-D-Glucose <=> alpha-D-Glucose 6-phosphate. Polyphosphate + alpha-D-Glucose <=> Polyphosphate + alpha-D-Glucose 6-phosphate (R02189, EC 2.7.1.63). Catalysed by polyphosphate glucokinase: JSQ78_01740.
- D-Glucose 1-phosphate <=> alpha-D-Glucose 6-phosphate (R00959, EC 5.4.2.2). Catalysed by phosphoglucomutase: JSQ78_11080.
- Benzoyl phosphate <=> Benzoate. Benzoyl phosphate + H2O <=> Benzoate + Orthophosphate (R01421, EC 3.6.1.7). Catalysed by acylphosphatase: JSQ78_13230.
- L-Homoserine <=> O-Phospho-L-homoserine. ATP + L-Homoserine <=> ADP + O-Phospho-L-homoserine (R01771, EC 2.7.1.39). Catalysed by homoserine kinase: JSQ78_04980.
- O-Phospho-L-homoserine <=> L-Threonine. O-Phospho-L-homoserine + H2O <=> L-Threonine + Orthophosphate (R01466, EC 4.2.3.1). Catalysed by threonine synthase: JSQ78_04985.
- L-Threonine <=> Glycine. L-Threonine <=> Glycine + Acetaldehyde (R00751, EC 4.1.2.48). Catalysed by threonine aldolase: JSQ78_10210.
- L-Homoserine <=> L-Aspartate 4-semialdehyde. L-Homoserine + NAD+ <=> L-Aspartate 4-semialdehyde + NADH + H+ (R01773, EC 1.1.1.3). Catalysed by homoserine dehydrogenase: JSQ78_04990.
- L-Homoserine <=> L-Aspartate 4-semialdehyde. L-Homoserine + NADP+ <=> L-Aspartate 4-semialdehyde + NADPH + H+ (R01775, EC 1.1.1.3). Catalysed by homoserine dehydrogenase: JSQ78_04990.
- L-Homoserine <=> O-Succinyl-L-homoserine. Succinyl-CoA + L-Homoserine <=> CoA + O-Succinyl-L-homoserine (R01777, EC 2.3.1.46). Catalysed by homoserine O-acetyltransferase/O-succinyltransferase: JSQ78_00795.
- L-Rhamnose <=> L-Rhamnulose (R02437, EC 5.3.1.14). Catalysed by L-rhamnose isomerase / sugar isomerase: rhaI (JSQ78_08515).
- L-Rhamnulose <=> L-Rhamnulose 1-phosphate. ATP + L-Rhamnulose <=> ADP + L-Rhamnulose 1-phosphate (R03014, EC 2.7.1.5). Catalysed by rhamnulokinase: JSQ78_08525.
- (S)-Lactate <=> Pyruvate. (S)-Lactate + NAD+ <=> Pyruvate + NADH + H+ (R00703, EC 1.1.1.27). Catalysed by L-lactate dehydrogenase: JSQ78_12200.
- N-Succinyl-LL-2,6-diaminoheptanedioate <=> LL-2,6-Diaminoheptanedioate. N-Succinyl-LL-2,6-diaminoheptanedioate + H2O <=> Succinate + LL-2,6-Diaminoheptanedioate (R02734, EC 3.5.1.18). Catalysed by succinyl-diaminopimelate desuccinylase: JSQ78_13640.
- LL-2,6-Diaminoheptanedioate <=> meso-2,6-Diaminoheptanedioate (R02735, EC 5.1.1.7). Catalysed by diaminopimelate epimerase: JSQ78_04415.
- meso-2,6-Diaminoheptanedioate <=> L-Lysine. meso-2,6-Diaminoheptanedioate <=> L-Lysine + CO2 (R00451, EC 4.1.1.20). Catalysed by diaminopimelate decarboxylase: lysA (JSQ78_04995).
- D-Allose 6-phosphate <=> D-Allulose 6-phosphate (R09030, EC 5.3.1.6). Catalysed by ribose 5-phosphate isomerase B: JSQ78_03680.
- 7-Methyl-3-oxo-6-octenoyl-CoA <=> 5-Methylhex-4-enoyl-CoA + Acetyl-CoA. 7-Methyl-3-oxo-6-octenoyl-CoA + CoA <=> 5-Methylhex-4-enoyl-CoA + Acetyl-CoA (R08091, EC 2.3.1.16). Catalysed by acetyl-CoA acyltransferase: JSQ78_01935, JSQ78_07835.
- (2E)-5-Methylhexa-2,4-dienoyl-CoA <=> 3-Hydroxy-5-methylhex-4-enoyl-CoA. (2E)-5-Methylhexa-2,4-dienoyl-CoA + H2O <=> 3-Hydroxy-5-methylhex-4-enoyl-CoA (R08093, EC 4.2.1.17). Catalysed by enoyl-CoA hydratase: JSQ78_07810.
- 5-Methyl-3-oxo-4-hexenoyl-CoA <=> 3-Methylcrotonyl-CoA. 5-Methyl-3-oxo-4-hexenoyl-CoA + CoA <=> 3-Methylcrotonyl-CoA + Acetyl-CoA (R08095, EC 2.3.1.16). Catalysed by acetyl-CoA acyltransferase: JSQ78_01935, JSQ78_07835.
- O-Phospho-L-serine <=> 3-Phosphonooxypyruvate. O-Phospho-L-serine + 2-Oxoglutarate <=> 3-Phosphonooxypyruvate + L-Glutamate (R04173, EC 2.6.1.52). Catalysed by phosphoserine aminotransferase: JSQ78_06160.
- 2,3,4,5-Tetrahydrodipicolinate <=> (2S,4S)-4-Hydroxy-2,3,4,5-tetrahydrodipicolinate. 2,3,4,5-Tetrahydrodipicolinate + NAD+ + H2O <=> (2S,4S)-4-Hydroxy-2,3,4,5-tetrahydrodipicolinate + NADH + H+ (R04198, EC 1.17.1.8). Catalysed by 4-hydroxy-tetrahydrodipicolinate reductase: dapB (JSQ78_04525).
- 2,3,4,5-Tetrahydrodipicolinate <=> (2S,4S)-4-Hydroxy-2,3,4,5-tetrahydrodipicolinate. 2,3,4,5-Tetrahydrodipicolinate + NADP+ + H2O <=> (2S,4S)-4-Hydroxy-2,3,4,5-tetrahydrodipicolinate + NADPH + H+ (R04199, EC 1.17.1.8). Catalysed by 4-hydroxy-tetrahydrodipicolinate reductase: dapB.
- Protoanemonin <=> cis-Acetylacrylate. Protoanemonin + H2O <=> cis-Acetylacrylate (R05510, EC 3.1.1.45). Catalysed by carboxymethylenebutenolidase: JSQ78_09860.
- 2,3,4,5-Tetrahydrodipicolinate <=> N-Succinyl-2-L-amino-6-oxoheptanedioate. Succinyl-CoA + 2,3,4,5-Tetrahydrodipicolinate + H2O <=> CoA + N-Succinyl-2-L-amino-6-oxoheptanedioate (R04365, EC 2.3.1.117). Catalysed by 2,3,4,5-tetrahydropyridine-2,6-dicarboxylate N-succinyltransferase: dapD (JSQ78_13635).
- N-Succinyl-LL-2,6-diaminoheptanedioate <=> N-Succinyl-2-L-amino-6-oxoheptanedioate. N-Succinyl-LL-2,6-diaminoheptanedioate + 2-Oxoglutarate <=> N-Succinyl-2-L-amino-6-oxoheptanedioate + L-Glutamate (R04475, EC 2.6.1.17). Catalysed by N-succinyldiaminopimelate aminotransferase: JSQ78_00105.
- cis-4-Carboxymethylenebut-2-en-4-olide <=> 2-Maleylacetate. cis-4-Carboxymethylenebut-2-en-4-olide + H2O <=> 2-Maleylacetate (R03893, EC 3.1.1.45). Catalysed by carboxymethylenebutenolidase: JSQ78_09860.
- 3-Sulfocatechol <=> 2-Hydroxymuconate. 3-Sulfocatechol + Oxygen + H2O <=> 2-Hydroxymuconate + Sulfite (R07795, EC 1.13.11.2). Catalysed by catechol 2,3-dioxygenase: JSQ78_03345.
- Chloroacetaldehyde <=> Chloroacetic acid. Chloroacetaldehyde + NAD+ + H2O <=> Chloroacetic acid + NADH + H+ (R05286, EC 1.2.1.3). Catalysed by aldehyde dehydrogenase (NAD+): JSQ78_00845, JSQ78_04615, JSQ78_08220.
- trans-3-Chloro-2-propene-1-ol <=> trans-3-Chloroallyl aldehyde. trans-3-Chloro-2-propene-1-ol + NAD+ <=> trans-3-Chloroallyl aldehyde + NADH + H+ (R05233, EC 1.1.1.1). Catalysed by alcohol dehydrogenase, propanol-preferring: JSQ78_03190.
- trans-3-Chloroallyl aldehyde <=> trans-3-Chloroacrylic acid. trans-3-Chloroallyl aldehyde + H2O <=> trans-3-Chloroacrylic acid + 2 H+ (R05237, EC 1.2.1.3). Catalysed by aldehyde dehydrogenase (NAD+): JSQ78_00845, JSQ78_04615, JSQ78_08220.
- cis-3-Chloro-2-propene-1-ol <=> cis-3-Chloroallyl aldehyde. cis-3-Chloro-2-propene-1-ol + NAD+ <=> cis-3-Chloroallyl aldehyde + NADH + H+ (R05234, EC 1.1.1.1). Catalysed by alcohol dehydrogenase, propanol-preferring: JSQ78_03190.
- cis-3-Chloroallyl aldehyde <=> cis-3-Chloroacrylic acid. cis-3-Chloroallyl aldehyde + H2O <=> cis-3-Chloroacrylic acid + 2 H+ (R05238, EC 1.2.1.3). Catalysed by aldehyde dehydrogenase (NAD+): JSQ78_00845, JSQ78_04615, JSQ78_08220.
- 3-Vinylcatechol <=> 2-Hydroxy-6-oxoocta-2,4,7-trienoate. 3-Vinylcatechol + Oxygen <=> 2-Hydroxy-6-oxoocta-2,4,7-trienoate (R05404, EC 1.13.11.2). Catalysed by catechol 2,3-dioxygenase: JSQ78_03345.
- Benzoylacetyl-CoA <=> Benzoyl-CoA. Benzoylacetyl-CoA + CoA <=> Benzoyl-CoA + Acetyl-CoA (R05506, EC 2.3.1.16). Catalysed by acetyl-CoA acyltransferase: JSQ78_01935, JSQ78_07835.
- Phenylpropanoate <=> cis-3-(Carboxy-ethyl)-3,5-cyclo-hexadiene-1,2-diol. Phenylpropanoate + Oxygen + NADH + H+ <=> cis-3-(Carboxy-ethyl)-3,5-cyclo-hexadiene-1,2-diol + NAD+ (R06782, EC 1.14.12.19). Catalysed by 3-phenylpropionate/trans-cinnamate dioxygenase ferredoxin component: JSQ78_02535.
- 4-Chlorocatechol <=> 5-Chloro-2-hydroxymuconic semialdehyde. 4-Chlorocatechol + Oxygen <=> 5-Chloro-2-hydroxymuconic semialdehyde (R05406, EC 1.13.11.2). Catalysed by catechol 2,3-dioxygenase: JSQ78_03345.
- cis-2-Chloro-4-carboxymethylenebut-2-en-1,4-olide <=> 2-Chloromaleylacetate. cis-2-Chloro-4-carboxymethylenebut-2-en-1,4-olide + H2O <=> 2-Chloromaleylacetate (R05511, EC 3.1.1.45). Catalysed by carboxymethylenebutenolidase: JSQ78_09860.
- trans-4-Carboxymethylenebut-2-en-4-olide <=> 2-Maleylacetate. trans-4-Carboxymethylenebut-2-en-4-olide + H2O <=> 2-Maleylacetate (R06838, EC 3.1.1.45). Catalysed by carboxymethylenebutenolidase: JSQ78_09860.
- 2,5-Dichloro-carboxymethylenebut-2-en-4-olide <=> 2,5-Dichloro-4-oxohex-2-enedioate. 2,5-Dichloro-carboxymethylenebut-2-en-4-olide + H2O <=> 2,5-Dichloro-4-oxohex-2-enedioate (R06835, EC 3.1.1.45). Catalysed by carboxymethylenebutenolidase: JSQ78_09860.
- 1-Hydroxymethylnaphthalene <=> 1-Naphthaldehyde. 1-Hydroxymethylnaphthalene + NAD+ <=> 1-Naphthaldehyde + NADH + H+ (R06917, EC 1.1.1.1). Catalysed by alcohol dehydrogenase, propanol-preferring: JSQ78_03190.
- (2-Naphthyl)methanol <=> 2-Naphthaldehyde. (2-Naphthyl)methanol + NAD+ <=> 2-Naphthaldehyde + NADH + H+ (R06927, EC 1.1.1.1). Catalysed by alcohol dehydrogenase, propanol-preferring: JSQ78_03190.
- 2-Phenylacetamide <=> Phenylacetic acid. 2-Phenylacetamide + H2O <=> Phenylacetic acid + Ammonia (R02540, EC 3.5.1.4). Catalysed by amidase: JSQ78_03370, JSQ78_05175.
- Benzamide <=> Benzoate. Benzamide + H2O <=> Benzoate + Ammonia (R05590, EC 3.5.1.4). Catalysed by amidase: JSQ78_03370, JSQ78_05175.
- 5-Fluoromuconolactone <=> 2-Maleylacetate. 5-Fluoromuconolactone + H2O <=> 2-Maleylacetate + Hydrofluoric acid (R08120, EC 3.1.1.45). Catalysed by carboxymethylenebutenolidase: JSQ78_09860.
- 4-Fluoromuconolactone <=> 2-Maleylacetate. 4-Fluoromuconolactone + H2O <=> 2-Maleylacetate + Hydrofluoric acid (R08121, EC 3.1.1.45). Catalysed by carboxymethylenebutenolidase: JSQ78_09860.
- 2,3,5-Trichlorodienelactone <=> 2,3,5-Trichloromaleylacetate. 2,3,5-Trichlorodienelactone + H2O <=> 2,3,5-Trichloromaleylacetate (R09136, EC 3.1.1.45). Catalysed by carboxymethylenebutenolidase: JSQ78_09860.
- 3-Chloro-2-methyldienelactone <=> 3-Chloro-2-methylmaleylacetate. 3-Chloro-2-methyldienelactone + H2O <=> 3-Chloro-2-methylmaleylacetate (R09220, EC 3.1.1.45). Catalysed by carboxymethylenebutenolidase: JSQ78_09860.
- 2-Chloro-5-methyl-cis-dienelactone <=> 2-Chloro-5-methylmaleylacetate. 2-Chloro-5-methyl-cis-dienelactone + H2O <=> 2-Chloro-5-methylmaleylacetate (R09222, EC 3.1.1.45). Catalysed by carboxymethylenebutenolidase: JSQ78_09860.
- Methanesulfonic acid <=> Sulfite. Methanesulfonic acid + Reduced FMN + Oxygen <=> FMN + Sulfite + H2O + Formaldehyde (R10206, EC 1.14.14.34, 1.14.14.5). Catalysed by FMN reductase: JSQ78_07745, msuE (JSQ78_13595).
- 3,24-Dioxocholest-4-en-26-oyl-CoA <=> 3-Oxochol-4-en-24-oyl-CoA. 3,24-Dioxocholest-4-en-26-oyl-CoA + CoA <=> 3-Oxochol-4-en-24-oyl-CoA + Propanoyl-CoA (R13467, EC 2.3.1.16). Catalysed by acetyl-CoA acyltransferase: JSQ78_01935, JSQ78_07835.
- 3,22-Dioxochol-4-en-24-oyl-CoA <=> 3-Oxopregnene-20-carboxyl-CoA. 3,22-Dioxochol-4-en-24-oyl-CoA + CoA <=> 3-Oxopregnene-20-carboxyl-CoA + Acetyl-CoA (R13471, EC 2.3.1.16). Catalysed by acetyl-CoA acyltransferase: JSQ78_01935, JSQ78_07835.
- 3-[(3aS,4S,5R,7aS)-5-Hydroxy-7a-methyl-1-oxooctahydro-1H-inden-4-yl]-3-oxopropanoyl-CoA <=> (3aS,4S,5R,7aS)-5-Hydroxy-7a-methyl-1-oxooctahydro-1H-indene-4-carboxyl-CoA + Acetyl-CoA. 3-[(3aS,4S,5R,7aS)-5-Hydroxy-7a-methyl-1-oxooctahydro-1H-inden-4-yl]-3-oxopropanoyl-CoA + CoA <=> (3aS,4S,5R,7aS)-5-Hydroxy-7a-methyl-1-oxooctahydro-1H-indene-4-carboxyl-CoA + Acetyl-CoA (R13479, EC 2.3.1.16). Catalysed by acetyl-CoA acyltransferase: JSQ78_01935, JSQ78_07835.
- 9-Carboxy-6-methyl-3,7-dioxononanoyl-CoA <=> 7-Carboxy-4-methyl-5-oxoheptanoyl-CoA. 9-Carboxy-6-methyl-3,7-dioxononanoyl-CoA + CoA <=> 7-Carboxy-4-methyl-5-oxoheptanoyl-CoA + Acetyl-CoA (R13483, EC 2.3.1.16). Catalysed by acetyl-CoA acyltransferase: JSQ78_01935, JSQ78_07835.

Modules complete in this genome:
- Pentose phosphate pathway (Pentose phosphate cycle) (M00004)
- Pentose phosphate pathway, oxidative phase, glucose-6P => ribulose-5P (M00006)
- Pentose phosphate pathway, non-oxidative phase, fructose-6P => ribose-5P (M00007)
- Phosphate acetyltransferase-acetate kinase pathway, acetyl-CoA => acetate (M00579)
- Methylcitrate cycle (M00982)
